A KEGG organism pathway
Organism: Mycobacterium tuberculosis Erdman = ATCC 35801 (Prokaryotes > Bacteria > Actinomycetota > Mycobacterium)
Derived from the reference map by orthology, which does not show that the pathway is active here.

Reaction sequence 1 (genes listed for only part of it)
Step 1: Pyruvate => (R)-2-Methylmalate. Reaction R07399. No gene is listed for this step.
Step 2: (R)-2-Methylmalate <=> 2-Methylmaleate. (R)-2-Methylmalate <=> 2-Methylmaleate + H2O (R03896, EC 4.2.1.35). Catalysed by 3-isopropylmalate/(R)-2-methylmalate dehydratase large subunit: leuC (ERDMAN_3274); 3-isopropylmalate/(R)-2-methylmalate dehydratase small subunit: leuD (ERDMAN_3273).
Step 3: 2-Methylmaleate <=> D-erythro-3-Methylmalate. 2-Methylmaleate + H2O <=> D-erythro-3-Methylmalate (R03898, EC 4.2.1.35). Catalysed by 3-isopropylmalate/(R)-2-methylmalate dehydratase large subunit: leuC; 3-isopropylmalate/(R)-2-methylmalate dehydratase small subunit: leuD.
Step 4: D-erythro-3-Methylmalate <=> 2-Oxobutanoate. 2-Oxobutanoate + CO2 + NADH + H+ <=> D-erythro-3-Methylmalate + NAD+ (R00994, EC 1.1.1.85). Catalysed by 3-isopropylmalate dehydrogenase: leuB (ERDMAN_3282).

Further reactions
- Pyruvate => (S)-2-Acetolactate. (S)-2-Acetolactate + CO2 <=> 2 Pyruvate (R00226, EC 2.2.1.6). Catalysed by acetolactate synthase I/II/III large subunit: ilvB2 (ERDMAN_3811), ilvX (ERDMAN_3851), ilvB1 (ERDMAN_3292); acetolactate synthase I/III small subunit: ilvH (ERDMAN_3291).
- Itaconate <=> Itaconyl-CoA. ATP + Itaconate + CoA <=> ADP + Orthophosphate + Itaconyl-CoA (R02404, EC 6.2.1.5). Catalysed by succinyl-CoA synthetase alpha subunit: sucD (ERDMAN_1054); succinyl-CoA synthetase beta subunit: sucC (ERDMAN_1053).

This pathway is C5-Branched dibasic acid metabolism - Mycobacterium tuberculosis Erdman = ATCC 35801.
KEGG pathway mtn00660
Class: Metabolism > Carbohydrate metabolism
